Pyruvate metabolism in Cutibacterium acnes HL086PA1
Subsystem of AGORA2 Cutibacterium acnes HL086PA1, a genome-scale metabolic model of Cutibacterium acnes HL086PA1, version 2.01. It holds 21 reactions and 26 genes.

1. aldehyde dehydrogenase (aminoacetaldehyde, nad[c]), EC 1.2.1.3
   Aminoacetaldehyde + H2O + NAD+ ⇌ Glycine + 2 H+ + NADH  (cytosol)
   Genes: WP_002516030.1

2. (R)-Acetoin racemase
   (R)-Acetoin ⇌ (S)-Acetoin  (cytosol)
   Genes: WP_002516775.1 or HMPREF9591_RS02470

3. 2-Oxogluterate synthase, EC 1.2.4.2, 1.8.1.4, 2.3.1.61
   CO2 + NADH + Succinyl-CoA → 2-Oxoglutarate + CoA + NAD+  (cytosol)
   Genes: HMPREF9591_RS02170 or HMPREF9591_RS02170

4. alcohol dehydrogenase (glycerol), EC 1.1.1.1
   D-Glyceraldehyde + H+ + NADH ⇌ Glycerol + NAD+  (cytosol)
   Genes: HMPREF9591_RS03085 or WP_002520084.1 or WP_002515577.1 or HMPREF9591_RS09765 or HMPREF9591_RS06700 or HMPREF9591_RS07950

5. Dihydroxyacetone phosphotransferase, EC 2.7.1.121
   glycerone + Phosphoenolpyruvate → Dihydroxyacetone phosphate + Pyruvate  (cytosol)
   Genes: HMPREF9591_RS01325 or HMPREF9591_RS01325 or HMPREF9591_RS01320

6. D-Lactate Dehydrogenase, EC 1.1.1.28
   D-lactate + NAD+ ⇌ H+ + NADH + Pyruvate  (cytosol)
   Genes: HMPREF9591_RS09775 or HMPREF9591_RS09775

7. pyruvate formate lyase, EC 2.3.1.54
   CoA + Pyruvate → Acetyl-CoA + Formate  (cytosol)

8. acetaldehyde dehydrogenase (acetylating), EC 1.2.1.10
   Acetaldehyde + CoA + NAD+ ⇌ Acetyl-CoA + H+ + NADH  (cytosol)

9. Acetyl-CoA:carbon-dioxide ligase (ADP-forming), EC 6.4.1.2
   Acetyl-CoA + Carboxybiotin-carboxyl-carrier protein → Holocarboxylase (biotin covalent bound to Lys residue of apoC) + Malonyl-CoA  (cytosol)
   Genes: HMPREF9591_RS00200 and HMPREF9591_RS00200

10. Pyruvate-flavodoxin oxidoreductase (EC 1.2.7.-), EC 1.2.7.1
   Acetyl-CoA + CO2 + Reduced ferredoxin ⇌ CoA + Oxidized ferredoxin + H+ + Pyruvate  (cytosol)
   Genes: HMPREF9591_RS07135

11. pyruvate oxidase, EC 1.2.2.2
   H2O + Pyruvate + Ubiquinone-8 → Acetate + CO2 + Ubiquinol-8  (cytosol)
   Genes: HMPREF9591_RS09365

12. acetate kinase, EC 2.7.2.1
   Acetate + ATP ⇌ Acetyl phosphate + ADP  (cytosol)

13. phosphotransacetylase, EC 2.3.1.8
   Acetyl-CoA + phosphate ⇌ Acetyl phosphate + CoA  (cytosol)

14. Pyrophosphate:acetate phosphotransferase
   Acetate + Diphosphate → Acetyl phosphate + phosphate  (cytosol)
   Genes: HMPREF9591_RS05370 or WP_002515151.1

15. pyruvate oxidase, EC 1.2.3.3
   H+ + O2 + phosphate + Pyruvate → Acetyl phosphate + CO2 + Hydrogen peroxide  (cytosol)
   Genes: WP_002516994.1

16. D-Lactate dehydrogenase irreversible, EC 1.1.2.4, 1.1.2.5
   2 Ferricytochrome c + D-lactate → 2 Ferrocytochrome C + 2 H+ + Pyruvate  (cytosol)
   Genes: HMPREF9591_RS09775

17. S lactate acetaldehyde lyase formate forming
   L-lactate → Acetaldehyde + Formate  (cytosol)
   Genes: HMPREF9591_RS06650 or HMPREF9591_RS02390 or WP_002535232.1

18. D-lactate dehydrogenase, EC 1.1.2.4
   D-lactate + Ubiquinone-8 → Pyruvate + Ubiquinol-8  (cytosol)
   Genes: HMPREF9591_RS09775

19. L-Lactate dehydrogenase, irreversible
   2 Ferricytochrome c + L-lactate → 2 Ferrocytochrome C + 2 H+ + Pyruvate  (cytosol)
   Genes: HMPREF9591_RS03990 or WP_002515491.1 or HMPREF9591_RS01345 or HMPREF9591_RS08005

20. L-Lactate dehydrogenase (ubiquinone), EC 1.1.2.3
   L-lactate + Ubiquinone-8 → Pyruvate + Ubiquinol-8  (cytosol)
   Genes: HMPREF9591_RS03990 or HMPREF9591_RS01345 or WP_002515491.1 or HMPREF9591_RS08005

21. L-Lactate dehydrogenase (menaquinone), EC 1.1.2.3
   L-lactate + Menaquinone 8 → Menaquinol 8 + Pyruvate  (cytosol)
   Genes: WP_002515491.1 or HMPREF9591_RS01345 or HMPREF9591_RS08005 or HMPREF9591_RS03990

Genes: WP_002516030.1, HMPREF9591_RS00200, WP_002516775.1, HMPREF9591_RS02470, HMPREF9591_RS02170, HMPREF9591_RS03085, WP_002520084.1, WP_002515577.1, HMPREF9591_RS09765, HMPREF9591_RS06700, HMPREF9591_RS07950, HMPREF9591_RS01325, HMPREF9591_RS01320, HMPREF9591_RS09775, HMPREF9591_RS06650, HMPREF9591_RS02390, WP_002535232.1, HMPREF9591_RS03990, WP_002515491.1, HMPREF9591_RS01345, HMPREF9591_RS08005, HMPREF9591_RS07135, HMPREF9591_RS09365, HMPREF9591_RS05370, WP_002515151.1, WP_002516994.1